Methionine and cysteine metabolism in Bacillus flexus 27Col1.1E
Subsystem of AGORA 1.03 Bacillus flexus 27Col1.1E, a genome-scale metabolic model of Bacillus flexus 27Col1.1E. It holds 34 reactions and 33 genes.

- 2-Hydroxy-3-keto-5-methylthiopentenyl-1-phosphate => 2,3-diketo-5-methylthio-1-phosphopentane in the cytosol. 2-Hydroxy-3-keto-5-methylthiopentenyl-1-phosphate isomerase, encoded by g.209156.CDS.329.
- 2,3-diketo-5-methylthio-1-phosphopentane + Water => 1,2-Dihydroxy-5-(methylthio)pent-1-en-3-one + proton + hydrogenphosphate in the cytosol. Acireductone Synthase (Homo Sapiens), encoded by g.209156.CDS.35.
- 1,2-Dihydroxy-5-(methylthio)pent-1-en-3-one + O2 => 2-keto-4-methylthiobutyrate + Formate + proton in the cytosol. Acireductone Dixoygenase 1 (Homo Sapiens), encoded by g.209156.CDS.365.
- 2-keto-4-methylthiobutyrate + L-glutamate(1-) => 2-Oxoglutarate + L-methionine in the cytosol. 2-keto-4-methylthiobutyrate transamination (EC 2.6.1.5, 2.6.1.57), encoded by g.209156.CDS.560.
- ATP + Water + L-methionine => S-Adenosyl-L-methionine + hydrogenphosphate + Diphosphate in the cytosol. Methionine Adenosyltransferase (EC 2.5.1.6), encoded by g.209156.CDS.2437.
- 5 Methyltetrahydropteroyltri L glutamate + S-Adenosyl-L-homocysteine + proton <=> S-Adenosyl-L-methionine + Tetrahydropteroyltri L glutamate in the cytosol. Methyltransferase, encoded by g.209156.CDS.2270.
- S-Adenosyl-L-methionine + DNA cytosine => S-Adenosyl-L-homocysteine + DNA 5-methylcytosine + proton in the cytosol. S-Adenosyl-L-methionine DNA cytosine-5--methyltransferase, encoded by g.209156.CDS.2618.
- S-Adenosyl-L-homocysteine + Water <=> Adenosine + L-homocysteine in the cytosol. Adenosylhomocysteinase, encoded by g.209156.CDS.3109 or g.209156.CDS.5092 or g.209156.CDS.2014.
- O-Acetyl-L-homoserine + Reduced thioredoxin + thiosulfate(2-) <=> acetate + proton + L-homocysteine + Sulfite + Oxidized thioredoxin in the cytosol. O-Acetyl-L-homoserine acetate-lyase, encoded by g.209156.CDS.1336.
- O-Acetyl-L-serine + Reduced thioredoxin + thiosulfate(2-) <=> acetate + L-cysteine + proton + Sulfite + Oxidized thioredoxin in the cytosol. cysteine synthase (Thiosulfate), encoded by g.209156.CDS.2552 or g.209156.CDS.5032.
- L-cysteine + Water => Hydrogen sulfide + Ammonium + pyruvate in the cytosol. Cysteine Desulfhydrase (EC 4.4.1.1, 4.4.1.28, 4.4.1.8), encoded by g.209156.CDS.2582 or g.209156.CDS.687.
- O-Acetyl-L-homoserine + Hydrogen sulfide => acetate + proton + L-homocysteine in the cytosol. O-acetylhomoserine (thiol)-lyase (EC 2.5.1.49), encoded by g.209156.CDS.1336.
- L-homocysteine + L-serine => L-cystathionine + Water in the cytosol. Cystathionine Beta-Synthase (EC 4.2.1.22), encoded by g.209156.CDS.2944 or g.209156.CDS.2944.
- L-cystathionine + Water => 2-Oxobutanoate + L-cysteine + Ammonium in the cytosol. Cystathionine G-Lyase (EC 4.4.1.1), encoded by g.209156.CDS.2582.
- Water + O-Succinyl-L-homoserine <=> 2-Oxobutanoate + proton + Ammonium + Succinate in the cytosol. O-succinylhomoserine lyase (elimination), reversible (EC 2.5.1.48, 4.2.99.9, 4.3.1), encoded by g.209156.CDS.4900 or g.209156.CDS.818.
- L-cysteine + O-Succinyl-L-homoserine <=> L-cystathionine + proton + Succinate in the cytosol. O-succinylhomoserine lyase reversible, encoded by g.209156.CDS.818 or g.209156.CDS.4900.
- L-cystathionine + Water => L-homocysteine + Ammonium + pyruvate in the cytosol. cystathionine b-lyase (EC 4.4.1.8), encoded by g.209156.CDS.687.
- S-Adenosyl-L-methionine + L-homocysteine => S-Adenosyl-L-homocysteine + proton + L-methionine in the cytosol. homocysteine S-methyltransferase (EC 2.1.1, 2.1.1.10), encoded by g.209156.CDS.1063.
- S-Adenosyl-L-homocysteine + Water <=> Adenine + S-Ribosyl-L-homocysteine in the cytosol. S-adenosylhomocysteine nucleosidase reversible (EC 3.2.2.9), encoded by g.209156.CDS.2691 and g.209156.CDS.2691.
- S-Ribosyl-L-homocysteine => 4,5-dihydroxy-2,3-pentanedione + L-homocysteine in the cytosol. S-ribosylhomocysteine cleavage enzyme (EC 4.4.1.21), encoded by g.209156.CDS.2523.
- L-homocysteine + S-Methyl-L-methionine => proton + 2 L-methionine in the cytosol. Homocysteine Methyltransferase (EC 2.1.1.10), encoded by g.209156.CDS.1063.
- 5-Methyltetrahydrofolate + L-homocysteine => proton + L-methionine + 5,6,7,8-Tetrahydrofolate in the cytosol. Methionine Synthase (EC 2.1.1.13), encoded by g.209156.CDS.891.
- 5 Methyltetrahydropteroyltri L glutamate + L-homocysteine => L-methionine + Tetrahydropteroyltri L glutamate in the cytosol. 5 methyltetrahydropteroyltriglutamate homocysteine S methyltransferase, encoded by g.209156.CDS.2270.
- O-Acetyl-L-homoserine + L-cysteine => acetate + L-cystathionine + proton in the cytosol. O-Acetyl-L-homoserine succinate-lyase (adding cysteine) (EC 2.5.1.48), encoded by g.209156.CDS.818 or g.209156.CDS.4900.
- O-Acetyl-L-serine + Hydrogen sulfide => acetate + L-cysteine + proton in the cytosol. cysteine synthase (EC 2.5.1.47, 2.5.1.65), encoded by g.209156.CDS.5032 or g.209156.CDS.2552.
- Hydrogen sulfide + O-Succinyl-L-homoserine => proton + L-homocysteine + Succinate in the cytosol. O-succinylhomoserine lyase (H2S), irreversible (EC 2.5.1.-, 2.5.1.48), encoded by g.209156.CDS.1336.
- 3 Water + Hydrogen sulfide + 3 Nicotinamide adenine dinucleotide phosphate <=> 5 proton + 3 Nicotinamide adenine dinucleotide phosphate - reduced + Sulfite in the cytosol. sulfite reductase (NADPH2) (EC 1.8.1.2), encoded by g.209156.CDS.2506 and g.209156.CDS.2640.
- Acetyl-CoA + L-homoserine <=> O-Acetyl-L-homoserine + Coenzyme A in the cytosol. homoserine O-trans-acetylase (EC 2.3.1.31), encoded by g.209156.CDS.1730.
- L-homoserine + Succinyl-CoA => Coenzyme A + O-Succinyl-L-homoserine in the cytosol. homoserine O-succinyltransferase (EC 2.3.1.46), encoded by g.209156.CDS.4295.
- 3-Mercaptolactate + Nicotinamide adenine dinucleotide <=> proton + 3-mercaptopyruvate + Nicotinamide adenine dinucleotide - reduced in the cytosol. 3-Mercaptolactate:NAD+ Oxidoreductase, encoded by g.209156.CDS.5509.
- hydrogen cyanide + 3-mercaptopyruvate => proton + pyruvate + thiocyanate in the cytosol. 3-Mercaptopyruvate Sulfurtransferase (EC 2.8.1.2), encoded by g.209156.CDS.5625.
- Phosphoadenosine phosphosulfate + Reduced thioredoxin => 2 proton + adenosine 3,5-bismonophosphate(4-) + Sulfite + Oxidized thioredoxin in the cytosol. RE3009C, encoded by g.209156.CDS.4510 and g.209156.CDS.4510.
- Acetyl-CoA + L-serine => O-Acetyl-L-serine + Coenzyme A in the cytosol. Serine acetyltransferase (EC 2.3.1.30), encoded by g.209156.CDS.376 or g.209156.CDS.5506.
- L-serine => Ammonium + pyruvate in the cytosol. L-Serine Ammonia-Lyase Ec:4.3.1.17, encoded by g.209156.CDS.1715 and g.209156.CDS.1612.

Genes: g.209156.CDS.2270, g.209156.CDS.3109, g.209156.CDS.5092, g.209156.CDS.2014, g.209156.CDS.2691, g.209156.CDS.1336, g.209156.CDS.2618, g.209156.CDS.2582, g.209156.CDS.687, g.209156.CDS.5032, g.209156.CDS.2552, g.209156.CDS.2944, g.209156.CDS.365, g.209156.CDS.35, g.209156.CDS.1063, g.209156.CDS.329, g.209156.CDS.1730, g.209156.CDS.4295, g.209156.CDS.5509, g.209156.CDS.5625, g.209156.CDS.2437, g.209156.CDS.818, g.209156.CDS.4900, g.209156.CDS.891, g.209156.CDS.4510, g.209156.CDS.2523, g.209156.CDS.376, g.209156.CDS.5506, g.209156.CDS.2506, g.209156.CDS.2640, g.209156.CDS.560, g.209156.CDS.1715, g.209156.CDS.1612